Organism: Escherichia coli K-12 MG1655
Source: ECMDB

Proteins
1-acyl-sn-glycerol-3-phosphate acyltransferase (plsC, b3018, P26647); Acyl carrier protein (acpP, b1094, P0A6A8); CDP-diacylglycerol--glycerol-3-phosphate 3-phosphatidyltransferase (pgsA, b1912, P0ABF8); CDP-diacylglycerol--serine O-phosphatidyltransferase (pssA, b2585, P23830); Cardiolipin synthase C (clsC, b1046, P75919); Glycerol-3-phosphate acyltransferase (plsB, b4041, P0A7A7); Glycerol-3-phosphate dehydrogenase [NAD(P)+] (gpsA, b3608, P0A6S7); Phosphatidate cytidylyltransferase (cdsA, b0175, P0ABG1); Phosphatidylglycerophosphatase A (pgpA, b0418, P18200); Phosphatidylglycerophosphatase B (pgpB, b1278, P0A924); Phosphatidylserine decarboxylase proenzyme (psd, b4160, P0A8K1)

Metabolites
CDP-DG(19:1(9Z)/18:1(9Z)); CL(15:0cyclo/15:0cyclo/17:0cycw7c/16:1(9Z)); Carbon dioxide; Coenzyme A; Cytidine monophosphate; Cytidine triphosphate; DG(19:1(9Z)/18:1(9Z)/0:0); Dihydroxyacetone phosphate; Ethanolamine; Glycerol 3-phosphate; Hydrogen ion; L-Serine; LPA(18:1(9Z)/0:0); NADP; NADPH; Octadecenoyl-CoA (N-C18:1CoA); PE(15:0/17:0cycw7c); PG(15:0/16:1); PG(16:1(9Z)/16:1(9Z)); PGP(16:1(9Z)/16:1(9Z)); PGP(18:1(9Z)/18:1(9Z)); PS(17:0/16:0); PS(19:iso/18:1(9Z)); Phosphate; Pyrophosphate; Stearoyl-CoA; Water

Reactions of these enzymes among the pathway's metabolites
1. Dihydroxyacetone phosphate + Hydrogen Ion + NADPH => NADP + Glycerol 3-phosphate; enzyme: Glycerol-3-phosphate dehydrogenase [NAD(P)+] (gpsA)
2. DG(19:1(9Z)/18:1(9Z)/0:0) + Hydrogen Ion + Cytidine triphosphate => Pyrophosphate + CDP-DG(19:1(9Z)/18:1(9Z)); enzyme: Phosphatidate cytidylyltransferase (cdsA)
3. CDP-DG(19:1(9Z)/18:1(9Z)) + Glycerol 3-phosphate => Hydrogen Ion + Cytidine monophosphate + PGP(18:1(9Z)/18:1(9Z)); enzyme: CDP-diacylglycerol--glycerol-3-phosphate 3-phosphatidyltransferase (pgsA)
4. CDP-DG(19:1(9Z)/18:1(9Z)) + L-Serine => PS(17:0/16:0) + Cytidine monophosphate + Hydrogen Ion; enzyme: CDP-diacylglycerol--serine O-phosphatidyltransferase (pssA)
5. Water + PGP(16:1(9Z)/16:1(9Z)) => Phosphate + PG(16:1(9Z)/16:1(9Z)); enzyme: Phosphatidylglycerophosphatase A (pgpA), Phosphatidylglycerophosphatase B (pgpB)

Pathway: phospholipid biosynthesis CL(15:0cyclo/15:0cyclo/17:0cycw7c/16:1(9Z)) (PW001077)